# Biosynthesis of secondary metabolites - Trypanosoma brucei gambiense
KEGG pathway tbg01110
Organism: Trypanosoma brucei gambiense (Eukaryotes > Protists > Euglenozoa > Kinetoplasts)
Genes are placed on KEGG's reference pathway by orthology. The organism may not use every step.
Class: Pathway map

[C5 isoprenoid biosynthesis, mevalonate pathway (module M00095, partly present)]
1. Acetyl-CoA <=> Acetoacetyl-CoA. Reaction R00238. No gene is listed for this step.
2. Acetoacetyl-CoA + Acetyl-CoA <=> (S)-3-Hydroxy-3-methylglutaryl-CoA. Reaction R01978. No gene is listed for this step.
3. (S)-3-Hydroxy-3-methylglutaryl-CoA <=> (R)-Mevalonate. (R)-Mevalonate + CoA + 2 NADP+ <=> (S)-3-Hydroxy-3-methylglutaryl-CoA + 2 NADPH + 2 H+ (R02082, EC 1.1.1.34). Catalysed by hydroxymethylglutaryl-CoA reductase (NADPH): TbgDal_VI4330.
4. (R)-Mevalonate <=> (R)-5-Phosphomevalonate. ATP + (R)-Mevalonate <=> ADP + (R)-5-Phosphomevalonate (R02245, EC 2.7.1.36). Catalysed by mevalonate kinase: TbgDal_IV4200.
5. (R)-5-Phosphomevalonate <=> (R)-5-Diphosphomevalonate. ATP + (R)-5-Phosphomevalonate <=> ADP + (R)-5-Diphosphomevalonate (R03245, EC 2.7.4.2). Catalysed by phosphomevalonate kinase: TbgDal_IX2730.
6. (R)-5-Diphosphomevalonate <=> Isopentenyl diphosphate. ATP + (R)-5-Diphosphomevalonate <=> ADP + Orthophosphate + Isopentenyl diphosphate + CO2 (R01121, EC 4.1.1.33). Catalysed by diphosphomevalonate decarboxylase: TbgDal_X16420, TbgDal_X17290.
7. Isopentenyl diphosphate <=> Dimethylallyl diphosphate (R01123, EC 5.3.3.2). Catalysed by isopentenyl-diphosphate Delta-isomerase: TbgDal_IX4980.

[Glyoxylate cycle (module M00012, partly present)]
1. Acetyl-CoA + Oxaloacetate <=> Citrate. Citrate + CoA <=> Acetyl-CoA + H2O + Oxaloacetate (R00351, EC 2.3.3.1). Catalysed by citrate synthase: TbgDal_X16220.
2. Citrate <=> cis-Aconitate. Citrate <=> cis-Aconitate + H2O (R01325, EC 4.2.1.3). Catalysed by aconitate hydratase: TbgDal_X17200.
3. cis-Aconitate <=> Isocitrate. Isocitrate <=> cis-Aconitate + H2O (R01900, EC 4.2.1.3). Catalysed by aconitate hydratase: TbgDal_X17200.
4. Isocitrate <=> Glyoxylate. Reaction R00479. No gene is listed for this step.
5. Acetyl-CoA + Glyoxylate => (S)-Malate. Reaction R00472 or R00473 then R10612. No gene is listed for this step.
6. (S)-Malate <=> Oxaloacetate. (S)-Malate + NAD+ <=> Oxaloacetate + NADH + H+ (R00342, EC 1.1.1.37). Catalysed by malate dehydrogenase: TbgDal_XI12570; malate dehydrogenase: TbgDal_X18820, TbgDal_X3180, TbgDal_X3190.

[C10-C20 isoprenoid biosynthesis, bacteria (module M00364, partly present)]
1. Dimethylallyl diphosphate + Isopentenyl diphosphate <=> Geranyl diphosphate. Dimethylallyl diphosphate + Isopentenyl diphosphate <=> Diphosphate + Geranyl diphosphate (R01658, EC 2.5.1.1). Catalysed by farnesyl diphosphate synthase: TbgDal_VII3690.
2. Geranyl diphosphate + Isopentenyl diphosphate <=> trans,trans-Farnesyl diphosphate. Geranyl diphosphate + Isopentenyl diphosphate <=> Diphosphate + trans,trans-Farnesyl diphosphate (R02003, EC 2.5.1.10). Catalysed by farnesyl diphosphate synthase: TbgDal_VII3690.
3. trans,trans-Farnesyl diphosphate + Isopentenyl diphosphate <=> Geranylgeranyl diphosphate. Reaction R02061. No gene is listed for this step.

[Further reactions]
- Cycloartenol <=> 24-Methylidenecycloartanol. Cycloartenol + S-Adenosyl-L-methionine <=> 24-Methylidenecycloartanol + S-Adenosyl-L-homocysteine (R07481, EC 2.1.1.41). Catalysed by sterol 24-C-methyltransferase: TbgDal_X8450.
- Obtusifoliol <=> 4alpha-Methyl-5alpha-ergosta-8,14,24(28)-trien-3beta-ol. Obtusifoliol + 3 [Reduced NADPH---hemoprotein reductase] + 3 Oxygen <=> 4alpha-Methyl-5alpha-ergosta-8,14,24(28)-trien-3beta-ol + Formate + 3 [Oxidized NADPH---hemoprotein reductase] + 4 H2O (R05731, EC 1.14.14.154). Catalysed by sterol 14alpha-demethylase: TbgDal_XI7000.
- Delta7-Avenasterol <=> 5-Dehydroavenasterol. Delta7-Avenasterol + 2 Ferrocytochrome b5 + Oxygen + 2 H+ <=> 5-Dehydroavenasterol + 2 Ferricytochrome b5 + 2 H2O (R07486, EC 1.14.19.20). Catalysed by Delta7-sterol 5-desaturase: TbgDal_VIII2980.
- Episterol <=> 5-Dehydroepisterol. Episterol + 2 Ferrocytochrome b5 + Oxygen + 2 H+ <=> 5-Dehydroepisterol + 2 Ferricytochrome b5 + 2 H2O (R07491, EC 1.14.19.20). Catalysed by Delta7-sterol 5-desaturase: TbgDal_VIII2980.
- trans,trans-Farnesyl diphosphate <=> Presqualene diphosphate. 2 trans,trans-Farnesyl diphosphate <=> Diphosphate + Presqualene diphosphate (R00702, EC 2.5.1.21). Catalysed by farnesyl-diphosphate farnesyltransferase: TbgDal_VIII7370.
- Presqualene diphosphate <=> Squalene. Presqualene diphosphate + NADPH + H+ <=> Diphosphate + Squalene + NADP+ (R02872, EC 2.5.1.21). Catalysed by farnesyl-diphosphate farnesyltransferase: TbgDal_VIII7370.
- Squalene <=> (S)-2,3-Epoxysqualene. Squalene + Oxygen + [Reduced NADPH---hemoprotein reductase] <=> (S)-2,3-Epoxysqualene + [Oxidized NADPH---hemoprotein reductase] + H2O (R02874, EC 1.14.14.17). Catalysed by squalene monooxygenase: TbgDal_XI3640.
- (S)-2,3-Epoxysqualene <=> Lanosterol (R03199, EC 5.4.99.7). Catalysed by lanosterol synthase: TbgDal_VII6010.
- Lanosterol <=> 4,4-Dimethyl-5alpha-cholesta-8,14,24-trien-3beta-ol. Lanosterol + 3 [Reduced NADPH---hemoprotein reductase] + 3 Oxygen <=> 4,4-Dimethyl-5alpha-cholesta-8,14,24-trien-3beta-ol + Formate + 3 [Oxidized NADPH---hemoprotein reductase] + 4 H2O (R05640, EC 1.14.14.154). Catalysed by sterol 14alpha-demethylase: TbgDal_XI7000.
- Zymosterol <=> Fecosterol. S-Adenosyl-L-methionine + Zymosterol <=> S-Adenosyl-L-homocysteine + Fecosterol (R04427, EC 2.1.1.41). Catalysed by sterol 24-C-methyltransferase: TbgDal_X8450.
- Fecosterol <=> Episterol (R07497). Catalysed by C-8 sterol isomerase: TbgDal_III5180.
- 3-Methyl-2-oxobutanoic acid <=> L-Valine. L-Valine + 2-Oxoglutarate <=> 3-Methyl-2-oxobutanoic acid + L-Glutamate (R01214, EC 2.6.1.42). Catalysed by branched-chain amino acid aminotransferase: TbgDal_II2660, TbgDal_II2670.
- (S)-3-Methyl-2-oxopentanoic acid <=> L-Isoleucine. L-Isoleucine + 2-Oxoglutarate <=> (S)-3-Methyl-2-oxopentanoic acid + L-Glutamate (R02199, EC 2.6.1.42). Catalysed by branched-chain amino acid aminotransferase: TbgDal_II2660, TbgDal_II2670.
- L-Glutamate <=> L-Glutamyl-tRNA(Glu). tRNA(Glu) + L-Glutamate + ATP <=> L-Glutamyl-tRNA(Glu) + Diphosphate + AMP (R05578, EC 6.1.1.17). Catalysed by glutamyl-tRNA synthetase: TbgDal_VI4410.
- Glycine <=> Ammonia. Glycine + Tetrahydrofolate + NAD+ <=> 5,10-Methylenetetrahydrofolate + Ammonia + CO2 + NADH + H+ (R01221, EC 1.4.1.27). Catalysed by glycine cleavage system P protein (glycine dehydrogenase): TbgDal_VII1900; dihydrolipoyl dehydrogenase: TbgDal_III4790, TbgDal_IV5230, TbgDal_VIII7640, TbgDal_XI18870; glycine cleavage system T protein (aminomethyltransferase): TbgDal_XI10860; glycine cleavage system H protein: TbgDal_IX5660.
- Riboflavin <=> FMN. ATP + Riboflavin <=> ADP + FMN (R00549, EC 2.7.1.26). Catalysed by riboflavin kinase: TbgDal_IX7600.
- FMN <=> FAD. ATP + FMN <=> Diphosphate + FAD (R00161, EC 2.7.7.2). Catalysed by FAD synthetase: TbgDal_XI8490.
- 2-Methoxy-6-all-trans-polyprenyl-1,4-benzoquinol <=> 5-Methoxy-2-methyl-3-(all-trans-polyprenyl)benzene-1,4-diol. S-Adenosyl-L-methionine + 2-Methoxy-6-all-trans-polyprenyl-1,4-benzoquinol <=> S-Adenosyl-L-homocysteine + 5-Methoxy-2-methyl-3-(all-trans-polyprenyl)benzene-1,4-diol (R09737, EC 2.1.1.201). Catalysed by 2-methoxy-6-polyprenyl-1,4-benzoquinol methylase: TbgDal_XI11780.
- 5-Methoxy-2-methyl-3-(all-trans-polyprenyl)benzene-1,4-diol <=> 3-Demethylubiquinol. 5-Methoxy-2-methyl-3-(all-trans-polyprenyl)benzene-1,4-diol + Reduced acceptor + Oxygen <=> 3-Demethylubiquinol + Acceptor + H2O (R12067, EC 1.14.99.60). Catalysed by 3-demethoxyubiquinol 3-hydroxylase: TbgDal_III5480.
- D-Fructose 6-phosphate <=> D-Mannose 6-phosphate. D-Mannose 6-phosphate <=> D-Fructose 6-phosphate (R00772, EC 5.3.1.8). Catalysed by mannose-6-phosphate isomerase: TbgDal_XI16590.
- D-Mannose 6-phosphate <=> D-Mannose 1-phosphate (R01818, EC 5.4.2.8). Catalysed by phosphomannomutase: TbgDal_X7890.
- D-Mannose 1-phosphate <=> GDP-mannose. GTP + D-Mannose 1-phosphate <=> Diphosphate + GDP-mannose (R00885, EC 2.7.7.13). Catalysed by mannose-1-phosphate guanylyltransferase: TbgDal_VIII1690.
- L-Methionine <=> S-Adenosyl-L-methionine. Orthophosphate + Diphosphate + S-Adenosyl-L-methionine <=> ATP + L-Methionine + H2O (R00177, EC 2.5.1.6). Catalysed by S-adenosylmethionine synthetase: TbgDal_VI4670, TbgDal_VI4680, TbgDal_VI4690, TbgDal_VI4700, TbgDal_VI4710, TbgDal_VI4720.
- 3-Phosphonopyruvate <=> Phosphonoacetaldehyde. 3-Phosphonopyruvate <=> Phosphonoacetaldehyde + CO2 (R04053, EC 4.1.1.82). Catalysed by phosphonopyruvate decarboxylase: TbgDal_XI10470.
- Ammonia <=> L-Glutamine. ATP + L-Glutamate + Ammonia <=> ADP + Orthophosphate + L-Glutamine (R00253, EC 6.3.1.2). Catalysed by glutamine synthetase: TbgDal_VII5700.
- O-Phospho-L-homoserine <=> L-Threonine. O-Phospho-L-homoserine + H2O <=> L-Threonine + Orthophosphate (R01466, EC 4.2.3.1). Catalysed by threonine synthase: TbgDal_VII4960.
- Phenylpyruvate <=> L-Phenylalanine. L-Phenylalanine + 2-Oxoglutarate <=> Phenylpyruvate + L-Glutamate (R00694, EC 2.6.1.1). Catalysed by aspartate aminotransferase, cytoplasmic: TbgDal_X4560; aspartate aminotransferase, mitochondrial: TbgDal_XI5750.
- trans,trans-Farnesyl diphosphate <=> S-Farnesyl protein. trans,trans-Farnesyl diphosphate + Protein-cysteine <=> S-Farnesyl protein + Diphosphate (R09844, EC 2.5.1.58). Catalysed by protein farnesyltransferase subunit beta: TbgDal_VII310; protein farnesyltransferase/geranylgeranyltransferase type-1 subunit alpha: TbgDal_III4930.
- S-Farnesyl protein <=> Protein C-terminal S-farnesyl-L-cysteine. S-Farnesyl protein + H2O <=> Protein C-terminal S-farnesyl-L-cysteine + Peptide (R09845, EC 3.4.24.84). Catalysed by STE24 endopeptidase: TbgDal_IX4950; intramembrane prenyl-peptidase: TbgDal_III1300.
- Protein C-terminal S-farnesyl-L-cysteine <=> Protein C-terminal S-farnesyl-L-cysteine methyl ester. S-Adenosyl-L-methionine + Protein C-terminal S-farnesyl-L-cysteine <=> S-Adenosyl-L-homocysteine + Protein C-terminal S-farnesyl-L-cysteine methyl ester (R04496, EC 2.1.1.100). Catalysed by protein-S-isoprenylcysteine O-methyltransferase: TbgDal_IX7750.
- Lanosterol <=> 4,4-Dimethyl-5alpha-cholesta-8,14,24-trien-3beta-ol. Lanosterol + 6 Reduced ferredoxin + 6 H+ + 3 Oxygen <=> 4,4-Dimethyl-5alpha-cholesta-8,14,24-trien-3beta-ol + Formate + 6 Oxidized ferredoxin + 4 H2O (R12323, EC 1.14.15.36). Catalysed by sterol 14alpha-demethylase: TbgDal_XI7000.
- Acetyl-CoA <=> Malonyl-CoA. ATP + Acetyl-CoA + HCO3- <=> ADP + Orthophosphate + Malonyl-CoA (R00742, EC 6.4.1.2). Catalysed by acetyl-CoA carboxylase / biotin carboxylase 1: TbgDal_VIII7320.
- Acetaldehyde <=> Acetate. Acetaldehyde + NAD+ + H2O <=> Acetate + NADH + H+ (R00710, EC 1.2.1.3). Catalysed by aldehyde dehydrogenase (NAD+): TbgDal_VI2840.
- Acetate <=> Acetyl-CoA. ATP + Acetate + CoA <=> AMP + Diphosphate + Acetyl-CoA (R00235, EC 6.2.1.1). Catalysed by acetyl-CoA synthetase: TbgDal_VIII1970.
- Very-long-chain acyl-CoA + Malonyl-CoA <=> Very-long-chain 3-oxoacyl-CoA. Very-long-chain acyl-CoA + Malonyl-CoA <=> Very-long-chain 3-oxoacyl-CoA + CO2 + CoA (R10825, EC 2.3.1.199). Catalysed by elongation of very long chain fatty acids protein 6: TbgDal_VII4670, TbgDal_VII4680, TbgDal_VII4690.
- Malonyl-CoA <=> Dodecanoyl-[acyl-carrier protein]. Malonyl-CoA + Acetyl-CoA <=> Dodecanoyl-[acyl-carrier protein] (R11671). Catalysed by 3-oxoacyl-[acyl-carrier protein] reductase: TbgDal_II3240.
- L-Aspartate <=> Oxaloacetate. L-Aspartate + 2-Oxoglutarate <=> Oxaloacetate + L-Glutamate (R00355, EC 2.6.1.1). Catalysed by aspartate aminotransferase, cytoplasmic: TbgDal_X4560; aspartate aminotransferase, mitochondrial: TbgDal_XI5750.
- Oxaloacetate <=> Phosphoenolpyruvate. ATP + Oxaloacetate <=> ADP + Phosphoenolpyruvate + CO2 (R00341, EC 4.1.1.49). Catalysed by phosphoenolpyruvate carboxykinase (ATP): TbgDal_II2340.
- Pyruvate <=> Phosphoenolpyruvate. ATP + Pyruvate <=> ADP + Phosphoenolpyruvate (R00200, EC 2.7.1.40). Catalysed by pyruvate kinase: TbgDal_X16510, TbgDal_X16520.
- Pyruvate <=> Acetyl-CoA. Pyruvate + CoA + NAD+ <=> Acetyl-CoA + CO2 + NADH + H+ (R00209, EC 1.2.1.104). Catalysed by pyruvate dehydrogenase E1 component subunit alpha: TbgDal_X15320; pyruvate dehydrogenase E1 component subunit beta: TbgDal_III1650; dihydrolipoyl dehydrogenase: TbgDal_III4790, TbgDal_IV5230, TbgDal_VIII7640, TbgDal_XI18870; pyruvate dehydrogenase E2 component (dihydrolipoyllysine-residue acetyltransferase): TbgDal_X2850, TbgDal_X9270.
- L-Tyrosine <=> 3-(4-Hydroxyphenyl)pyruvate. L-Tyrosine + 2-Oxoglutarate <=> 3-(4-Hydroxyphenyl)pyruvate + L-Glutamate (R00734, EC 2.6.1.1). Catalysed by aspartate aminotransferase, cytoplasmic: TbgDal_X4560; aspartate aminotransferase, mitochondrial: TbgDal_XI5750.
- Dimethylallyl diphosphate <=> tRNA containing 6-isopentenyladenosine. Dimethylallyl diphosphate + tRNA adenine <=> Diphosphate + tRNA containing 6-isopentenyladenosine (R01122, EC 2.5.1.75). Catalysed by tRNA dimethylallyltransferase: TbgDal_III5490.
- Menaquinone <=> 2,3-Epoxymenaquinone. 2,3-Epoxymenaquinone + Dithiothreitol <=> Menaquinone + Oxidized dithiothreitol + H2O (R09992, EC 1.17.4.4). Catalysed by vitamin-K-epoxide reductase (warfarin-sensitive): TbgDal_II2880.
- Phylloquinone <=> Vitamin K1 epoxide. Phylloquinone + Oxidized dithiothreitol + H2O <=> Vitamin K1 epoxide + Dithiothreitol (R03511, EC 1.17.4.4). Catalysed by vitamin-K-epoxide reductase (warfarin-sensitive): TbgDal_II2880.
- 2-Oxoglutarate <=> Succinyl-CoA. 2-Oxoglutarate + CoA + NAD+ <=> Succinyl-CoA + CO2 + NADH + H+ (R08549, EC 1.2.1.105). Catalysed by 2-oxoglutarate dehydrogenase E1 component: TbgDal_XI11200, TbgDal_XI1540; dihydrolipoyl dehydrogenase: TbgDal_III4790, TbgDal_IV5230, TbgDal_VIII7640, TbgDal_XI18870; 2-oxoglutarate dehydrogenase E2 component (dihydrolipoamide succinyltransferase): TbgDal_XI13100.
- Heme <=> Heme O. Heme + H2O + trans,trans-Farnesyl diphosphate <=> Heme O + Diphosphate (R07411, EC 2.5.1.141). Catalysed by heme o synthase: TbgDal_V1800.
- Heme O <=> Heme A. Heme O + H2O + 2 Acceptor <=> Heme A + 2 Reduced acceptor (R07412, EC 1.17.99.9). Catalysed by heme a synthase: TbgDal_XI13410.
- 3-Phospho-D-glycerate <=> 3-Phospho-D-glyceroyl phosphate. ATP + 3-Phospho-D-glycerate <=> ADP + 3-Phospho-D-glyceroyl phosphate (R01512, EC 2.7.2.3). Catalysed by phosphoglycerate kinase: TbgDal_I140, TbgDal_I150, TbgDal_I160.
- L-Serine <=> L-Cysteine. L-Serine + Hydrogen sulfide <=> L-Cysteine + H2O (R00891, EC 4.2.1.22). Catalysed by cystathionine beta-synthase: TbgDal_XI8590.
- L-Serine <=> L-Cystathionine. L-Serine + L-Homocysteine <=> L-Cystathionine + H2O (R01290, EC 4.2.1.22). Catalysed by cystathionine beta-synthase: TbgDal_XI8590.
- L-Cystathionine <=> L-Homocysteine. L-Cystathionine + H2O <=> L-Homocysteine + Ammonia + Pyruvate (R01286, EC 4.4.1.13). Catalysed by kynurenine---oxoglutarate transaminase / cysteine-S-conjugate beta-lyase / glutamine---phenylpyruvate transaminase: TbgDal_X14420.
- 2-Oxo-5-methylthiopentanoic acid <=> Homomethionine. 2-Oxo-5-methylthiopentanoic acid + L-Amino acid <=> Homomethionine + 2-Oxo acid (R08622, EC 2.6.1.-). Catalysed by branched-chain amino acid aminotransferase: TbgDal_II2660, TbgDal_II2670.
- L-Homocysteine <=> L-Methionine. 5-Methyltetrahydropteroyltri-L-glutamate + L-Homocysteine <=> Tetrahydropteroyltri-L-glutamate + L-Methionine (R04405, EC 2.1.1.14). Catalysed by 5-methyltetrahydropteroyltriglutamate--homocysteine methyltransferase: TbgDal_VIII2100.
- L-Homocysteine <=> L-Methionine. S-Methyl-L-methionine + L-Homocysteine <=> 2 L-Methionine (R11063, EC 2.1.1.10). Catalysed by homocysteine S-methyltransferase: TbgDal_I590.
- 2-Phospho-D-glycerate <=> Phosphoenolpyruvate. 2-Phospho-D-glycerate <=> Phosphoenolpyruvate + H2O (R00658, EC 4.2.1.11). Catalysed by enolase 1/2/3: TbgDal_X3600, TbgDal_X3610, TbgDal_XI18450.
- 2-Phospho-D-glycerate <=> 3-Phospho-D-glycerate (R01518, EC 5.4.2.12). Catalysed by 2,3-bisphosphoglycerate-independent phosphoglycerate mutase: TbgDal_X9710.
- L-Proline <=> (S)-1-Pyrroline-5-carboxylate. L-Proline + NAD+ <=> (S)-1-Pyrroline-5-carboxylate + NADH + H+ (R01248, EC 1.5.1.2). Catalysed by pyrroline-5-carboxylate reductase: TbgDal_VII2720.
- L-Proline <=> (S)-1-Pyrroline-5-carboxylate. L-Proline + NADP+ <=> (S)-1-Pyrroline-5-carboxylate + NADPH + H+ (R01251, EC 1.5.1.2). Catalysed by pyrroline-5-carboxylate reductase: TbgDal_VII2720.
- L-Proline <=> (S)-1-Pyrroline-5-carboxylate. L-Proline + Quinone <=> (S)-1-Pyrroline-5-carboxylate + Hydroquinone (R01253, EC 1.5.5.2). Catalysed by proline dehydrogenase: TbgDal_VII90.
- ATP + Glycerol <=> ADP + sn-Glycerol 3-phosphate (R00847, EC 2.7.1.30). Catalysed by glycerol kinase: TbgDal_IX7700, TbgDal_IX7710.
- Links 1-Acylglycerol and Glycerol. 1-Acylglycerol + H2O <=> Glycerol + Fatty acid (R01351, EC 3.1.1.23). Catalysed by acylglycerol lipase: TbgDal_IV4450, TbgDal_VIII8340.
- Links D-Glyceraldehyde and D-Glycerate. D-Glyceraldehyde + NAD+ + H2O <=> D-Glycerate + NADH + H+ (R01752, EC 1.2.1.3). Catalysed by aldehyde dehydrogenase (NAD+): TbgDal_VI2840.
- Links Triacylglycerol and 1,2-Diacyl-sn-glycerol. Triacylglycerol + H2O <=> 1,2-Diacyl-sn-glycerol + Fatty acid (R02250, EC 3.1.1.3). Catalysed by triacylglycerol lipase: TbgDal_I1630.
- 1,2-Diacyl-sn-glycerol <=> Phosphatidate. Phosphatidate + H2O <=> 1,2-Diacyl-sn-glycerol + Orthophosphate (R02239, EC 3.1.3.4). Catalysed by phospholipid phosphatase: TbgDal_X16830; phosphatidate phosphatase LPIN: TbgDal_VII6310; diacylglycerol diphosphate phosphatase / phosphatidate phosphatase: TbgDal_VIII70, TbgDal_X16180.
- Phosphatidylserine <=> Phosphatidylethanolamine. Phosphatidylserine <=> Phosphatidylethanolamine + CO2 (R02055, EC 4.1.1.65). Catalysed by phosphatidylserine decarboxylase: TbgDal_IX5840.
- Phosphatidate <=> CDP-diacylglycerol. CTP + Phosphatidate <=> Diphosphate + CDP-diacylglycerol (R01799, EC 2.7.7.41). Catalysed by phosphatidate cytidylyltransferase: TbgDal_VII100.
- Links 1,2-Diacyl-sn-glycerol and Triacylglycerol. Phospholipid + 1,2-Diacyl-sn-glycerol <=> Lysophospholipid + Triacylglycerol (R05333, EC 2.3.1.158). Catalysed by phospholipid:diacylglycerol acyltransferase: TbgDal_XI14750.
- Phosphatidylethanolamine <=> 1,2-Diacyl-sn-glycerol. Phosphatidylethanolamine + H2O <=> 1,2-Diacyl-sn-glycerol + Ethanolamine phosphate (R02052, EC 3.1.4.62). Catalysed by sphingomyelin synthase / ceramide phosphoethanolamine synthase / phosphatidylethanolamine phospholipase C: TbgDal_IX5300, TbgDal_IX5310, TbgDal_IX5320, TbgDal_IX5330, TbgDal_IX5340, TbgDal_IX5350, TbgDal_IX5360, TbgDal_IX5370.
- Phosphatidylethanolamine <=> 1,2-Diacyl-sn-glycerol. CDP-ethanolamine + 1,2-Diacyl-sn-glycerol <=> CMP + Phosphatidylethanolamine (R02057, EC 2.7.8.1). Catalysed by ethanolaminephosphotransferase: TbgDal_X10870.
- ADP <=> ATP. ATP + NDP <=> ADP + Nucleoside triphosphate (R00331, EC 2.7.4.6). Catalysed by nucleoside-diphosphate kinase: TbgDal_IV1630, TbgDal_IX6720, TbgDal_XI18090.
- L-Ornithine <=> Putrescine. L-Ornithine <=> Putrescine + CO2 (R00670, EC 4.1.1.17). Catalysed by ornithine decarboxylase: TbgDal_XI15320.
- S-Adenosylmethioninamine + Putrescine <=> Spermidine. S-Adenosylmethioninamine + Putrescine <=> 5'-Methylthioadenosine + Spermidine (R01920, EC 2.5.1.16). Catalysed by spermidine synthase: TbgDal_IX4260.
- sn-Glycerol 3-phosphate <=> Glycerone phosphate. sn-Glycerol 3-phosphate + FAD <=> Glycerone phosphate + FADH2 (R00848, EC 1.1.5.3). Catalysed by glycerol-3-phosphate dehydrogenase: TbgDal_I490, TbgDal_XI8440.
- sn-Glycerol 3-phosphate <=> 1-Acyl-sn-glycerol 3-phosphate. sn-Glycerol 3-phosphate + Acyl-CoA <=> 1-Acyl-sn-glycerol 3-phosphate + CoA (R00851, EC 2.3.1.15). Catalysed by glycerol-3-phosphate O-acyltransferase / dihydroxyacetone phosphate acyltransferase: TbgDal_X3920.
- D-Ribulose 5-phosphate <=> D-Xylulose 5-phosphate (R01529, EC 5.1.3.1). Catalysed by ribulose-phosphate 3-epimerase: TbgDal_V70, TbgDal_X14730.
- 3-Methoxy-4-hydroxy-5-polyprenylbenzoate <=> 2-Polyprenyl-6-methoxyphenol. 3-Methoxy-4-hydroxy-5-polyprenylbenzoate <=> 2-Polyprenyl-6-methoxyphenol + CO2 (R08772, EC 4.1.1.130). Catalysed by 4-hydroxy-3-methoxy-5-polyprenylbenzoate decarboxylase: TbgDal_XI15160.
- 2-Polyprenyl-6-methoxy-1,4-benzoquinone <=> 2-Polyprenyl-3-methyl-6-methoxy-1,4-benzoquinone. 2-Polyprenyl-6-methoxy-1,4-benzoquinone + S-Adenosyl-L-methionine <=> 2-Polyprenyl-3-methyl-6-methoxy-1,4-benzoquinone + S-Adenosyl-L-homocysteine (R08774). Catalysed by 2-methoxy-6-polyprenyl-1,4-benzoquinol methylase: TbgDal_XI11780.
- 2-Polyprenyl-3-methyl-6-methoxy-1,4-benzoquinone <=> 2-Polyprenyl-3-methyl-5-hydroxy-6-methoxy-1,4-benzoquinone. 2-Polyprenyl-3-methyl-6-methoxy-1,4-benzoquinone + Reduced acceptor + Oxygen <=> 2-Polyprenyl-3-methyl-5-hydroxy-6-methoxy-1,4-benzoquinone + Acceptor + H2O (R08775, EC 1.14.13.-). Catalysed by 3-demethoxyubiquinol 3-hydroxylase: TbgDal_III5480.
- D-Fructose 6-phosphate <=> D-Fructose 1,6-bisphosphate. ATP + D-Fructose 6-phosphate <=> ADP + D-Fructose 1,6-bisphosphate (R00756, EC 2.7.1.11). Catalysed by 6-phosphofructokinase 1: TbgDal_III3430.
- D-Fructose 1,6-bisphosphate <=> Glycerone phosphate + D-Glyceraldehyde 3-phosphate (R01068, EC 4.1.2.13). Catalysed by fructose-bisphosphate aldolase, class I: TbgDal_X6830.
- D-Glyceraldehyde 3-phosphate <=> Glycerone phosphate (R01015, EC 5.3.1.1). Catalysed by triosephosphate isomerase (TIM): TbgDal_XI6230.
- D-Glyceraldehyde 3-phosphate <=> 3-Phospho-D-glyceroyl phosphate. D-Glyceraldehyde 3-phosphate + Orthophosphate + NAD+ <=> 3-Phospho-D-glyceroyl phosphate + NADH + H+ (R01061, EC 1.2.1.12). Catalysed by glyceraldehyde 3-phosphate dehydrogenase (phosphorylating): TbgDal_IX5650, TbgDal_VI4080, TbgDal_VI4110, TbgDal_X8410.
- D-Glyceraldehyde 3-phosphate + D-Fructose 6-phosphate <=> D-Erythrose 4-phosphate + D-Xylulose 5-phosphate. D-Fructose 6-phosphate + D-Glyceraldehyde 3-phosphate <=> D-Erythrose 4-phosphate + D-Xylulose 5-phosphate (R01067, EC 2.2.1.1). Catalysed by transketolase: TbgDal_VIII6230.
- D-Glyceraldehyde 3-phosphate + Sedoheptulose 7-phosphate <=> D-Xylulose 5-phosphate + D-Ribose 5-phosphate. Sedoheptulose 7-phosphate + D-Glyceraldehyde 3-phosphate <=> D-Ribose 5-phosphate + D-Xylulose 5-phosphate (R01641, EC 2.2.1.1). Catalysed by transketolase: TbgDal_VIII6230.
- D-Ribose 5-phosphate <=> 5-Phospho-alpha-D-ribose 1-diphosphate. ATP + D-Ribose 5-phosphate <=> AMP + 5-Phospho-alpha-D-ribose 1-diphosphate (R01049, EC 2.7.6.1). Catalysed by ribose-phosphate pyrophosphokinase: TbgDal_V4160, TbgDal_V4420, TbgDal_X11530, TbgDal_XI3350.
- D-Ribose 5-phosphate <=> D-Ribulose 5-phosphate (R01056, EC 5.3.1.6). Catalysed by ribose 5-phosphate isomerase B: TbgDal_XI10030.
- D-Glyceraldehyde 3-phosphate + Sedoheptulose 7-phosphate <=> D-Erythrose 4-phosphate + D-Fructose 6-phosphate. Sedoheptulose 7-phosphate + D-Glyceraldehyde 3-phosphate <=> D-Erythrose 4-phosphate + D-Fructose 6-phosphate (R08575, EC 2.2.1.2). Catalysed by transaldolase: TbgDal_VIII5600.
- D-Fructose 6-phosphate <=> D-Fructose 1,6-bisphosphate. D-Fructose 1,6-bisphosphate + H2O <=> D-Fructose 6-phosphate + Orthophosphate (R00762, EC 3.1.3.11). Catalysed by fructose-1,6-bisphosphatase I: TbgDal_IX4810.
- 2-Oxoadipate <=> Glutaryl-CoA. 2-Oxoadipate + CoA + NAD+ <=> Glutaryl-CoA + CO2 + NADH + H+ (R01933, EC 1.2.1.-). Catalysed by dihydrolipoyl dehydrogenase: TbgDal_III4790, TbgDal_IV5230, TbgDal_VIII7640, TbgDal_XI18870; 2-oxoglutarate dehydrogenase E2 component (dihydrolipoamide succinyltransferase): TbgDal_XI13100.
- S-Adenosyl-L-methionine <=> S-Adenosylmethioninamine. S-Adenosyl-L-methionine + H+ <=> S-Adenosylmethioninamine + CO2 (R00178, EC 4.1.1.50). Catalysed by S-adenosylmethionine decarboxylase: TbgDal_VI4230, TbgDal_VI4250.
- Agmatine <=> Putrescine. Agmatine + H2O <=> Putrescine + Urea (R01157, EC 3.5.3.11). Catalysed by agmatinase: TbgDal_VIII1660.
- Isocitrate <=> Oxalosuccinate. Isocitrate + NADP+ <=> Oxalosuccinate + NADPH + H+ (R01899, EC 1.1.1.42). Catalysed by isocitrate dehydrogenase: TbgDal_VIII3420, TbgDal_XI950.
- Oxalosuccinate <=> 2-Oxoglutarate. Oxalosuccinate <=> 2-Oxoglutarate + CO2 (R00268, EC 1.1.1.42). Catalysed by isocitrate dehydrogenase: TbgDal_VIII3420, TbgDal_XI950.
- (S)-Malate <=> Fumarate. (S)-Malate <=> Fumarate + H2O (R01082, EC 4.2.1.2). Catalysed by fumarate hydratase, class I: TbgDal_III4940, TbgDal_XI5700.
- alpha-D-Glucose 6-phosphate <=> beta-D-Glucose 6-phosphate (R02739, EC 5.1.3.15, 5.3.1.9). Catalysed by glucose-6-phosphate 1-epimerase: TbgDal_IV1190; glucose-6-phosphate isomerase: TbgDal_I2390.
- beta-D-Glucose 6-phosphate <=> D-Glucono-1,5-lactone 6-phosphate. beta-D-Glucose 6-phosphate + NADP+ <=> D-Glucono-1,5-lactone 6-phosphate + NADPH + H+ (R02736, EC 1.1.1.363, 1.1.1.49). Catalysed by glucose-6-phosphate 1-dehydrogenase: TbgDal_X3100.
- D-Glucono-1,5-lactone 6-phosphate <=> 6-Phospho-D-gluconate. D-Glucono-1,5-lactone 6-phosphate + H2O <=> 6-Phospho-D-gluconate (R02035, EC 3.1.1.31). Catalysed by 6-phosphogluconolactonase: TbgDal_XI7150.
- 6-Phospho-D-gluconate <=> D-Ribulose 5-phosphate. 6-Phospho-D-gluconate + NADP+ <=> D-Ribulose 5-phosphate + CO2 + NADPH + H+ (R01528, EC 1.1.1.44). Catalysed by 6-phosphogluconate dehydrogenase: TbgDal_IX7350.
- 6-Phospho-D-gluconate <=> D-Ribulose 5-phosphate. 6-Phospho-D-gluconate + NAD+ <=> D-Ribulose 5-phosphate + CO2 + NADH + H+ (R10221, EC 1.1.1.343). Catalysed by 6-phosphogluconate dehydrogenase: TbgDal_IX7350.
- beta-D-Glucose 6-phosphate <=> D-Glucono-1,5-lactone 6-phosphate. beta-D-Glucose 6-phosphate + NAD+ <=> D-Glucono-1,5-lactone 6-phosphate + NADH + H+ (R10907, EC 1.1.1.363). Catalysed by glucose-6-phosphate 1-dehydrogenase: TbgDal_X3100.
- alpha-D-Glucose 6-phosphate <=> beta-D-Fructose 6-phosphate (R02740, EC 5.3.1.9). Catalysed by glucose-6-phosphate isomerase: TbgDal_I2390.
- alpha-D-Glucose 6-phosphate <=> D-Fructose 6-phosphate (R13199, EC 5.3.1.9). Catalysed by glucose-6-phosphate isomerase: TbgDal_I2390.
- D-Glucose 6-phosphate <=> D-Glucose. ATP + D-Glucose <=> ADP + D-Glucose 6-phosphate (R00299, EC 2.7.1.1). Catalysed by hexokinase: TbgDal_X2400, TbgDal_X2420.
- D-Glucose 6-phosphate <=> D-Fructose 6-phosphate (R00771, EC 5.3.1.9). Catalysed by glucose-6-phosphate isomerase: TbgDal_I2390.
- D-Glucose 6-phosphate <=> 1D-myo-Inositol 3-phosphate (R07324, EC 5.5.1.4). Catalysed by myo-inositol-1-phosphate synthase: TbgDal_X8690.
- 1D-myo-Inositol 3-phosphate <=> myo-Inositol. 1D-myo-Inositol 3-phosphate + H2O <=> myo-Inositol + Orthophosphate (R01187, EC 3.1.3.25). Catalysed by myo-inositol-1(or 4)-monophosphatase: TbgDal_V3780.
- Succinate <=> Succinyl-CoA. GTP + Succinate + CoA <=> GDP + Orthophosphate + Succinyl-CoA (R00432, EC 6.2.1.4). Catalysed by succinyl-CoA synthetase alpha subunit: TbgDal_III2200; succinyl-CoA synthetase beta subunit: TbgDal_X9090.
- Succinate <=> Succinyl-CoA. ITP + Succinate + CoA <=> IDP + Orthophosphate + Succinyl-CoA (R00727, EC 6.2.1.4). Catalysed by succinyl-CoA synthetase alpha subunit: TbgDal_III2200; succinyl-CoA synthetase beta subunit: TbgDal_X9090.
- Succinate <=> Fumarate. Quinone + Succinate <=> Hydroquinone + Fumarate (R02164, EC 1.3.5.1). Catalysed by succinate dehydrogenase (ubiquinone) flavoprotein subunit: TbgDal_VIII6750; succinate dehydrogenase (ubiquinone) iron-sulfur subunit: TbgDal_IX3110.
- Aminofructose 6-phosphate <=> Iminoerythrose 4-phosphate. Aminofructose 6-phosphate + D-Ribose 5-phosphate <=> Iminoerythrose 4-phosphate + Sedoheptulose 7-phosphate (R06590, EC 2.2.1.1). Catalysed by transketolase: TbgDal_VIII6230.
- AMP <=> ADP. ATP + AMP <=> 2 ADP (R00127, EC 2.7.4.3). Catalysed by adenylate kinase: TbgDal_II3970, TbgDal_V5480, TbgDal_X3150, TbgDal_X3170, TbgDal_X6990, TbgDal_X880; adenylate kinase: TbgDal_VI3000.
- AMP <=> IMP. AMP + H2O <=> IMP + Ammonia (R00181, EC 3.5.4.6). Catalysed by AMP deaminase: TbgDal_IX3860, TbgDal_IX5600, TbgDal_XI17670.
- IMP <=> Xanthosine 5'-phosphate. IMP + NAD+ + H2O <=> Xanthosine 5'-phosphate + NADH + H+ (R01130, EC 1.1.1.205). Catalysed by IMP dehydrogenase: TbgDal_X19740.
- Xanthosine 5'-phosphate <=> Xanthine. Xanthosine 5'-phosphate + Diphosphate <=> Xanthine + 5-Phospho-alpha-D-ribose 1-diphosphate (R02142, EC 2.4.2.8). Catalysed by hypoxanthine phosphoribosyltransferase: TbgDal_X1600, TbgDal_X1690.
- Xanthosine <=> Xanthine. Xanthosine + H2O <=> Xanthine + D-Ribose (R02143, EC 3.2.2.1). Catalysed by purine nucleosidase: TbgDal_III3040.
- L-Asparagine <=> L-Aspartate. ATP + L-Aspartate + Ammonia <=> AMP + Diphosphate + L-Asparagine (R00483, EC 6.3.1.1). Catalysed by aspartate--ammonia ligase: TbgDal_VII1080.
- N-Acetylornithine <=> L-Ornithine. N-Acetylornithine + H2O <=> Acetate + L-Ornithine (R00669, EC 3.5.1.16). Catalysed by acetylornithine deacetylase: TbgDal_VIII1550.
- Ethanol <=> Acetaldehyde. Ethanol + NADP+ <=> Acetaldehyde + NADPH + H+ (R00746, EC 1.1.1.2). Catalysed by alcohol dehydrogenase (NADP+): TbgDal_II3200.
- L-Leucine <=> 4-Methyl-2-oxopentanoate. L-Leucine + 2-Oxoglutarate <=> 4-Methyl-2-oxopentanoate + L-Glutamate (R01090, EC 2.6.1.42). Catalysed by branched-chain amino acid aminotransferase: TbgDal_II2660, TbgDal_II2670.
- beta-D-Glucose <=> beta-D-Glucose 6-phosphate. ATP + beta-D-Glucose <=> ADP + beta-D-Glucose 6-phosphate (R01600, EC 2.7.1.1). Catalysed by hexokinase: TbgDal_X2400, TbgDal_X2420.
- alpha-D-Glucose <=> alpha-D-Glucose 6-phosphate. ATP + alpha-D-Glucose <=> ADP + alpha-D-Glucose 6-phosphate (R01786, EC 2.7.1.1). Catalysed by hexokinase: TbgDal_X2400, TbgDal_X2420.
- Long-chain acyl-CoA <=> Long-chain alcohol. Long-chain acyl-CoA + 2 NADPH + 2 H+ <=> Long-chain alcohol + 2 NADP+ + CoA (R10104, EC 1.2.1.84). Catalysed by alcohol-forming fatty acyl-CoA reductase: TbgDal_VIII6810.
- Links (S)-2-Methylbutanoyl-CoA and CoA. (S)-2-Methylbutanoyl-CoA + Enzyme N6-(dihydrolipoyl)lysine <=> CoA + [Dihydrolipoyllysine-residue (2-methylpropanoyl)transferase] S-(2-methylbutanoyl)dihydrolipoyllysine (R03174, EC 2.3.1.168). Catalysed by 2-oxoisovalerate dehydrogenase E2 component (dihydrolipoyl transacylase): TbgDal_V5850.
- 1-(5'-Phosphoribosyl)-5-amino-4-(N-succinocarboxamide)-imidazole <=> 1-(5'-Phosphoribosyl)-5-amino-4-imidazolecarboxamide. 1-(5'-Phosphoribosyl)-5-amino-4-(N-succinocarboxamide)-imidazole <=> Fumarate + 1-(5'-Phosphoribosyl)-5-amino-4-imidazolecarboxamide (R04559, EC 4.3.2.2). Catalysed by adenylosuccinate lyase: TbgDal_IX4120.
- Lathosterol <=> 7-Dehydrocholesterol. Lathosterol + 2 Ferrocytochrome b5 + Oxygen + 2 H+ <=> 7-Dehydrocholesterol + 2 Ferricytochrome b5 + 2 H2O (R07215, EC 1.14.19.20). Catalysed by Delta7-sterol 5-desaturase: TbgDal_VIII2980.
- Very-long-chain (3R)-3-hydroxyacyl-CoA <=> Very-long-chain 3-oxoacyl-CoA. Very-long-chain (3R)-3-hydroxyacyl-CoA + NADP+ <=> Very-long-chain 3-oxoacyl-CoA + NADPH + H+ (R10826, EC 1.1.1.330). Catalysed by 17beta-estradiol 17-dehydrogenase / very-long-chain 3-oxoacyl-CoA reductase: TbgDal_V1680.
- Very-long-chain (3R)-3-hydroxyacyl-CoA <=> Very-long-chain trans-2,3-dehydroacyl-CoA. Very-long-chain (3R)-3-hydroxyacyl-CoA <=> Very-long-chain trans-2,3-dehydroacyl-CoA + H2O (R10827, EC 4.2.1.134). Catalysed by very-long-chain (3R)-3-hydroxyacyl-CoA dehydratase: TbgDal_X12870.
- Very-long-chain trans-2,3-dehydroacyl-CoA <=> Very-long-chain acyl-CoA. Very-long-chain acyl-CoA + NADP+ <=> Very-long-chain trans-2,3-dehydroacyl-CoA + NADPH + H+ (R10828, EC 1.3.1.93). Catalysed by very-long-chain enoyl-CoA reductase: TbgDal_III1700.
- UDP-glucose <=> D-Glucose 1-phosphate. UTP + D-Glucose 1-phosphate <=> Diphosphate + UDP-glucose (R00289, EC 2.7.7.9). Catalysed by UTP--glucose-1-phosphate uridylyltransferase: TbgDal_X15880.
- D-Fructose <=> D-Fructose 6-phosphate. ATP + D-Fructose <=> ADP + D-Fructose 6-phosphate (R00760, EC 2.7.1.1). Catalysed by hexokinase: TbgDal_X2400, TbgDal_X2420.
- (S)-3-Methyl-2-oxopentanoic acid + Enzyme N6-(lipoyl)lysine <=> [Dihydrolipoyllysine-residue (2-methylpropanoyl)transferase] S-(2-methylbutanoyl)dihydrolipoyllysine + CO2 (R04225, EC 1.2.4.4). Catalysed by 2-oxoisovalerate dehydrogenase E1 component subunit alpha: TbgDal_X680; 2-oxoisovalerate dehydrogenase E1 component subunit beta: TbgDal_X5390.
- Episterol + 2 Ferrocytochrome b5 + Oxygen + 2 H+ <=> 5,7,24(28)-Ergostatrienol + 2 Ferricytochrome b5 + 2 H2O (R07505). Catalysed by Delta7-sterol 5-desaturase: TbgDal_VIII2980.
- Enzyme N6-(dihydrolipoyl)lysine + NAD+ <=> Enzyme N6-(lipoyl)lysine + NADH + H+ (R07618, EC 1.8.1.4). Catalysed by dihydrolipoyl dehydrogenase: TbgDal_III4790, TbgDal_IV5230, TbgDal_VIII7640, TbgDal_XI18870.

[Other genes on the map]
- TbgDal_XI7080: pyruvate phosphate dikinase, putative [K01006; EC 2.7.9.1]

[Related pathways]
- Glycolysis / Gluconeogenesis; Citrate cycle (TCA cycle); Pentose phosphate pathway; Ascorbate and aldarate metabolism; Steroid biosynthesis; Ubiquinone and other terpenoid-quinone biosynthesis; Arginine biosynthesis; Purine metabolism; Alanine, aspartate and glutamate metabolism; Glycine, serine and threonine metabolism; Cysteine and methionine metabolism; Valine, leucine and isoleucine degradation; Valine, leucine and isoleucine biosynthesis; Histidine metabolism; Tryptophan metabolism; Phenylalanine, tyrosine and tryptophan biosynthesis; Phosphonate and phosphinate metabolism; Starch and sucrose metabolism; Glycerophospholipid metabolism; Glyoxylate and dicarboxylate metabolism; Butanoate metabolism; Riboflavin metabolism; Pantothenate and CoA biosynthesis; Porphyrin metabolism; Terpenoid backbone biosynthesis
